One subsystem of AGORA2 Acinetobacter baumannii OIFC065, a genome-scale metabolic model of Acinetobacter baumannii OIFC065, version 2.01: 11 reactions and 21 genes.

reaction | equation | compartment | EC | gene rule | PMID
Acetyl Coenzyme A C-Acetyltransferase | 2 Acetyl-CoA <=> Acetoacetyl-CoA + CoA | cytosol | 2.3.1.9 | (ACIN5065_RS17280 or ACIN5065_RS20000 or ACIN5065_RS10485 or ACIN5065_RS21935 or ACIN5065_RS10530) or (ACIN5065_RS21935 or ACIN5065_RS20330 or ACIN5065_RS20000 or ACIN5065_RS10485 or ACIN5065_RS12120 or ACIN5065_RS10530 or ACIN5065_RS17280 or ACIN5065_RS20135) | -
anthranilate synthase | chorismate + L-glutamine => anthranilate + L-glutamate + H+ + Pyruvate | cytosol | 4.1.3.27 | 903932.3.1861_2.peg or 903932.3.521_1.peg | -
anthranilate phosphoribosyltransferase | anthranilate + 5-Phospho-alpha-D-ribose 1-diphosphate => Diphosphate + N-(5-Phospho-D-ribosyl)anthranilate | cytosol | 2.4.2.18 | 903932.3.1864_5.peg | -
phosphoribosylanthranilate isomerase | N-(5-Phospho-D-ribosyl)anthranilate <=> 1-(2-Carboxyphenylamino)-1-deoxy-D-ribulose 5-phosphate | cytosol | 5.3.1.24 | 903932.3.1188_6.peg | -
indole-3-glycerol-phosphate synthase | 1-(2-Carboxyphenylamino)-1-deoxy-D-ribulose 5-phosphate + H+ => C-(3-Indolyl)-glycerol 3-phosphate + CO2 + H2O | cytosol | 4.1.1.48 | 903932.3.1865_9.peg | -
tryptophan synthase (indoleglycerol phosphate) | C-(3-Indolyl)-glycerol 3-phosphate + L-serine => Glyceraldehyde 3-phosphate + H2O + L-tryptophan | cytosol | 4.2.1.20 | 903932.3.1182_10.peg or 903932.3.1187_11.peg | -
(1S,2R)-1-C-(indol-3-yl)glycerol 3-phosphate | C-(3-Indolyl)-glycerol 3-phosphate <=> Glyceraldehyde 3-phosphate + Indole | cytosol | 4.2.1.20 | ACIN5065_RS10610 and ACIN5065_RS10635 | -
tryptophan synthase (indole) | Indole + L-serine => H2O + L-tryptophan | cytosol | 4.2.1.122, 4.2.1.20 | ACIN5065_RS10610 and ACIN5065_RS10635 | -
anthranilate synthase 2 | chorismate + Ammonium => anthranilate + H2O + H+ + Pyruvate | cytosol | 4.1.3.27 | ACIN5065_RS13930 and ACIN5065_RS07315 | -
N-Formyl-L-Kynurenine Amidohydrolase | N-formyl-L-kynurenine + H2O => L-kynurenine + Formate + H+ | cytosol | 3.5.1.9 | ACIN5065_RS17690 | -
3-Hydroxy-L-Kynurenine Hydrolase | H2O + 3-hydroxy-L-kynurenine => 3-hydroxyanthranilate + L-alanine | cytosol | 3.7.1.3 | ACIN5065_RS17680 | -

Genes: ACIN5065_RS17280, ACIN5065_RS20000, ACIN5065_RS10485, ACIN5065_RS21935, ACIN5065_RS10530, ACIN5065_RS20330, ACIN5065_RS12120, ACIN5065_RS20135, 903932.3.1864_5.peg, 903932.3.1861_2.peg, 903932.3.521_1.peg, ACIN5065_RS13930, ACIN5065_RS07315, ACIN5065_RS17690, ACIN5065_RS17680, 903932.3.1865_9.peg, 903932.3.1188_6.peg, 903932.3.1182_10.peg, 903932.3.1187_11.peg, ACIN5065_RS10610, ACIN5065_RS10635

Subsystem: Tryptophan metabolism